# Cardiolipin Biosynthesis CL(10:0/15:1(11Z)/20:0/27:1(9Z)) (SMP0004196, PW004994)

Organism: Saccharomyces cerevisiae
Category: Metabolic

## Summary
The biosynthesis of cardiolipin (CL) begins in the endoplasmic reticulum. Glycerone phosphate interacts with an NADPH resulting in the release of NADP and glycerol 3-phosphate. Glycerol 3-phosphate reacts with glycerol-3-phosphate O-acyltransferase resulting in the release of 1-acyl-sn-glycerol 3-phosphate (lysophosphatidic acid or LysoPA). The resulting compound reacts with an acyl-CoA via lysophosphatidate acyltransferase, resulting in the release of a phosphatidic acid (PA or 1,2-diacyl-sn-glycerol 3-phosphate). Phosphatidic acid is transported to the mitochondrial outer membrane. Once in, it gets transported into the mitochondrial inner membrane. The phosphatidic acid reacts with cytidine triphosphate through a phosphatidate cytidyltransferase resulting in the release of a CDP-diacylglycerol (CDP-DG). The resulting compound reacts with a glycerol 3-phosphate through a CDP-diacylglycerol-glycerol-3-phosphate 3-phosphatidyltransferase resulting in the release of cytidine monophosphate and phosphatidylglycerophosphate (PGP). PGP reacts with phosphatidylglycerophosphatase GEP4 resulting in the release of phosphatidylglycerol (PG). PG reacts with a CDP-DG through a cardiolipin synthase resulting in the release of CL and cytidine monophosphate. Cardiolipin remodelling begins with the removal of an acyl chain to form 1-monolysocardiolipin (1-MLCL) via the lipase Cld1p. This is followed by the enzyme Taz1p transferring an acyl chain from a phospholipid (e.g. phosphatidylcholine) to reform cardiolipin.

## Proteins
Glycerol-3-phosphate O-acyltransferase 2 (GPT2, P36148); Glycerol-3-phosphate O-acyltransferase 1 (SCT1, P32784); acyl-CoA:lyso-phospholipid acyltransferase (ALE1, Q08548); Probable 1-acyl-sn-glycerol-3-phosphate acyltransferase (SLC1, P33333); Lipase 4 (TGL4, P36165); Lysophosphatidic acid:oleoyl-CoA acyltransferase 1 (LOA1, Q06508); Lipase 5 (TGL5, Q12043); CDP-diacylglycerol--glycerol-3-phosphate 3-phosphatidyltransferase (PGS1, P25578); Phosphatidate cytidylyltransferase, mitochondrial (TAM41, P53230); Phosphatidylglycerophosphatase GEP4, mitochondrial (GEP4, P38812); Protein UPS1, mitochondrial (UPS1, Q05776); Mitochondrial distribution and morphology protein 34 (MDM34, P53083); Phosphatidate cytidylyltransferase (CDS1, P38221); Mitochondrial distribution and morphology protein 35 (MDM35, O60200); Maintenance of mitochondrial morphology protein 1 (MMM1, P41800); Mitochondrial distribution and morphology protein 10 (MDM10, P18409); Mitochondrial distribution and morphology protein 12 (MDM12, Q92328); Cardiolipin synthase (CMP-forming) (CRD1, Q07560); lipase Cldp1 (CENPK1137D_3078, N1P9W4); transacylase Taz1p (CENPK1137D_1833, N1NWI7)

## Metabolites
(2E)-Hexadecenoyl-CoA; 1-MLCL(0:0/16:0/16:0/16:0); 1-palmitoylglycerol 3-phosphate; 2-MLCL(16:0/16:0/16:0/0:0); CDP-DG(10:0/15:1(11Z)); CDP-DG(20:0/27:1(9Z)); CL(10:0/15:1(11Z)/20:0/27:1(9Z)); Coenzyme A; Cytidine monophosphate; Cytidine triphosphate; Glycerol 3-phosphate; Glycerone phosphate; Hydrogen Ion; NADP; NADPH; PA(10:0/15:1(11Z)); PG(16:0/16:0); PGP(16:0/16:0); Palmityl-CoA; Phosphate; Pyrophosphate; Water

## Reactions and transport
1. Hydrogen Ion + Glycerone phosphate + NADPH => NADP + Glycerol 3-phosphate
2. (2E)-Hexadecenoyl-CoA + Glycerol 3-phosphate => Coenzyme A + 1-palmitoylglycerol 3-phosphate; catalysed by Glycerol-3-phosphate O-acyltransferase (GPT2, SCT1)
3. Palmityl-CoA + 1-palmitoylglycerol 3-phosphate => Coenzyme A + PA(10:0/15:1(11Z)); catalysed by oleoyl-CoA: lysophosphatidate acyltransferase (LOA1, ALE1, TGL4, SLC1, TGL5)
4. Transport: PA(10:0/15:1(11Z)) [Mitochondrial Outer Membrane] => PA(10:0/15:1(11Z)) [Inner Membrane]; transporter: Ups1/Mdm35p heterodimer (UPS1, MDM35)
5. Transport: PA(10:0/15:1(11Z)) [Endoplasmic Reticulum] => PA(10:0/15:1(11Z)) [Mitochondrial Outer Membrane]; transporter: ERMES COMPLEX (MMM1, MDM12, MDM10, MDM34)
6. Cytidine triphosphate + Hydrogen Ion + PA(10:0/15:1(11Z)) => Pyrophosphate + CDP-DG(10:0/15:1(11Z)); catalysed by Phosphatidate cytidylyltransferase (CDS1, TAM41); EC 2.7.7.41
7. Glycerol 3-phosphate + CDP-DG(10:0/15:1(11Z)) => Cytidine monophosphate + PGP(16:0/16:0) + Hydrogen Ion; catalysed by CDP-diacylglycerol--glycerol-3-phosphate 3-phosphatidyltransferase (PGS1); EC 2.7.8.5
8. Water + PGP(16:0/16:0) => PG(16:0/16:0) + Phosphate; catalysed by Phosphatidylglycerophosphatase GEP4, mitochondrial (GEP4); EC 3.1.3.27
9. PG(16:0/16:0) + CDP-DG(20:0/27:1(9Z)) => Cytidine monophosphate + Hydrogen Ion + CL(10:0/15:1(11Z)/20:0/27:1(9Z)); catalysed by Cardiolipin synthase (CMP-forming) (CRD1); EC 2.7.8.41
10. CL(10:0/15:1(11Z)/20:0/27:1(9Z)) => CL(10:0/15:1(11Z)/20:0/27:1(9Z)) (the change is not specified)
11. CL(10:0/15:1(11Z)/20:0/27:1(9Z)) => 1-MLCL(0:0/16:0/16:0/16:0); catalysed by lipase Cldp1 (CENPK1137D_3078)
12. 1-MLCL(0:0/16:0/16:0/16:0) => 2-MLCL(16:0/16:0/16:0/0:0)
13. 2-MLCL(16:0/16:0/16:0/0:0) => 2-MLCL(16:0/16:0/16:0/0:0) (the change is not specified)
14. 2-MLCL(16:0/16:0/16:0/0:0) => CL(10:0/15:1(11Z)/20:0/27:1(9Z)); catalysed by transacylase Taz1p (CENPK1137D_1833)